# Cardiolipin Biosynthesis CL(10:0/a-13:0/i-19:0/23:0) (SMP0179556, PW181248)

Organism: Homo sapiens
Category: Metabolite Pathway / Metabolic

## Description
Cardiolipin (CL) is an important component of the inner mitochondrial membrane where it constitutes about 20% of the total lipid composition. It is essential for the optimal function of numerous enzymes that are involved in mitochondrial energy metabolism (Wikipedia). Cardiolipin biosynthesis occurs mainly in the mitochondria, but there also exists an alternative synthesis route for CDP-diacylglycerol that takes place in the endoplasmic reticulum. This second route may supplement this pathway. All membrane-localized enzymes are coloured dark green in the image. First, dihydroxyacetone phosphate (or glycerone phosphate) from glycolysis is used by the cytosolic enzyme glycerol-3-phosphate dehydrogenase [NAD(+)] to synthesize sn-glycerol 3-phosphate. Second, the mitochondrial outer membrane enzyme glycerol-3-phosphate acyltransferase esterifies an acyl-group to the sn-1 position of sn-glycerol 3-phosphate to form 1-acyl-sn-glycerol 3-phosphate (lysophosphatidic acid or LPA). Third, the enzyme 1-acyl-sn-glycerol-3-phosphate acyltransferase converts LPA into phosphatidic acid (PA or 1,2-diacyl-sn-glycerol 3-phosphate) by esterifying an acyl-group to the sn-2 position of the glycerol backbone. PA is then transferred to the inner mitochondrial membrane to continue cardiolipin synthesis. Fourth, magnesium-dependent phosphatidate cytidylyltransferase catalyzes the conversion of PA into CDP-diacylglycerol. Fifth, CDP-diacylglycerol--glycerol-3-phosphate 3-phosphatidyltransferase synthesizes phosphatidylglycerophosphate (PGP). Sixth, phosphatidylglycerophosphatase and protein-tyrosine phosphatase dephosphorylates PGP to form phosphatidylglycerol (PG). Last, cardiolipin synthase catalyzes the synthesis of cardiolipin by transferring a phosphatidyl group from a second CDP-diacylglycerol to PG. It requires a divalent metal cation cofactor.

## References
PMID 16678169, PMID 21173190, PMID 22409430, PMID 16460752, PMID 24549054, PMID 7772607, PMID 14702039, PMID 17974005